Purine catabolism in Helicobacter pylori HP260ASii
Subsystem of AGORA2 Helicobacter pylori HP260ASii, a genome-scale metabolic model of Helicobacter pylori HP260ASii, version 2.01. It holds 11 reactions and 9 genes.
Reactions are grouped by the subsystem they have in other AGORA2 strains.

1. 5-Hydroxyisourate amidohydrolase (5HISAH)
   5-Hydroxyisourate + Water <-> 5-Hydroxy-2-oxo-4-ureido-2,5-dihydro-1H-imidazole-5-carboxylate + proton  (cytoplasm)
   Genes: WP_001952068.1 or HMPREF1450_RS06330 or HMPREF1450_RS08920

2. 5-Nucleotidase (IMP) (NTD11), EC 3.1.3.5, 3.1.3.99
   Water + IMP -> Inosine + hydrogenphosphate  (cytoplasm)
   Genes: WP_001952749.1
   Rhea 27721; KEGG R01126; MetaNetX MNXR102030

3. Purine-Nucleoside Phosphorylase (Inosine) (PUNP5), EC 2.4.2.1, 2.4.2.15
   Inosine + hydrogenphosphate <-> Hypoxanthine + alpha-D-Ribose 1-phosphate  (cytoplasm)
   Genes: HMPREF1450_RS07595 or WP_025448818.1 or WP_000187735.1
   Rhea 27649; KEGG R01863; MetaNetX MNXR103347

4. Purine-Nucleoside Phosphorylase (Deoxyinosine) (PUNP6), EC 2.4.2.1, 2.4.2.4
   Deoxyinosine + hydrogenphosphate <-> 2-Deoxy-D-ribose 1-phosphate + Hypoxanthine  (cytoplasm)
   Genes: HMPREF1450_RS07595 or WP_000187735.1 or WP_025448818.1
   Rhea 27753; KEGG R02748; MetaNetX MNXR103348

5. Purine-Nucleoside Phosphorylase (Deoxyadenosine) (PUNP2), EC 2.4.2.1
   2-deoxyadenosine + hydrogenphosphate <-> 2-Deoxy-D-ribose 1-phosphate + Adenine  (cytoplasm)
   Genes: HMPREF1450_RS07595 or WP_025448818.1 or WP_000187735.1
   Rhea 27745; KEGG R02557; MetaNetX MNXR103344

6. Purine-Nucleoside Phosphorylase (Deoxyguanosine) (PUNP4), EC 2.4.2.1, 2.4.2.4
   Deoxyguanosine + hydrogenphosphate <-> 2-Deoxy-D-ribose 1-phosphate + Guanine  (cytoplasm)
   Genes: HMPREF1450_RS07595 or WP_025448818.1 or WP_000187735.1
   Rhea 27741; KEGG R01969; MetaNetX MNXR103346

7. Purine-Nucleoside Phosphorylase (Guanosine) (PUNP3), EC 2.4.2.1, 2.4.2.15
   Guanosine + hydrogenphosphate <-> Guanine + alpha-D-Ribose 1-phosphate  (cytoplasm)
   Genes: HMPREF1450_RS07595 or WP_000187735.1 or WP_025448818.1
   Rhea 13236; KEGG R02147; MetaNetX MNXR103345

8. Purine nucleoside:orthophosphate ribosyltransferase (PNSDOPRT)
   Nebularine + hydrogenphosphate <-> Purine + alpha-D-Ribose 1-phosphate  (cytoplasm)
   Genes: WP_025448818.1 or WP_000187735.1

9. 5-Ureido-4-imidazole carboxylate hydrolase (UICH)
   5-Ureido-4-imidazole carboxylate + Water + 2 proton <-> 4-Amino-5-imidazolecarboxylic acid + Carbon dioxide + Ammonium  (cytoplasm)
   Genes: HMPREF1450_RS04685

10. Ureidoglycine aminohydrolase (URDGLYAH), EC 3.5.3.26
   Water + Ureidoglycine <-> Ammonium + (-)-Ureidoglycolate  (cytoplasm)
   Genes: HMPREF1450_RS04685
   MetaNetX MNXR84385

11. Xanthine phosphoribosyltransferase, reversible (XPPTr), EC 2.4.2.22, 2.4.2.8
   Diphosphate + Xanthosine 5-phosphate <-> 5-Phospho-alpha-D-ribose 1-diphosphate + Xanthine  (cytoplasm)
   Genes: HMPREF1450_RS02780
   MetaNetX MNXR70076